A KEGG organism pathway
Organism: Colletotrichum destructivum (Eukaryotes > Fungi > Ascomycetes > Sordariomycetes)
Genes are placed on KEGG's reference pathway by orthology. The organism may not use every step.

## Reaction sequence 1
Step 1: Acetyl-[acyl-carrier protein] + Malonyl-[acyl-carrier protein] => Acetoacetyl-[acp]. Acetyl-[acyl-carrier protein] + Malonyl-[acyl-carrier protein] <=> Acetoacetyl-[acp] + CO2 + Acyl-carrier protein (R04355, EC 2.3.1.179, 2.3.1.86). Catalysed by fatty acid synthase subunit alpha, fungi type: CDEST_11067 (87947567), CDEST_14214 (87950714), CDEST_14341 (87950841); 3-oxoacyl-[acyl-carrier-protein] synthase II: CDEST_00950 (87937453).
Step 2: Acetoacetyl-[acp] => (3R)-3-Hydroxybutanoyl-[acyl-carrier protein]. (3R)-3-Hydroxybutanoyl-[acyl-carrier protein] + NADP+ <=> Acetoacetyl-[acp] + NADPH + H+ (R04533, EC 1.1.1.100, 2.3.1.86). Catalysed by 3-oxoacyl-[acyl-carrier protein] reductase: CDEST_06176 (87942679), CDEST_07030 (87943533), CDEST_09201 (87945704), CDEST_09662 (87946165), CDEST_13162 (87949662), CDEST_13594 (87950094), CDEST_14780 (87951280); fatty acid synthase subunit alpha, fungi type: CDEST_11067, CDEST_14214, CDEST_14341.
Step 3: (3R)-3-Hydroxybutanoyl-[acyl-carrier protein] => But-2-enoyl-[acyl-carrier protein]. (3R)-3-Hydroxybutanoyl-[acyl-carrier protein] <=> But-2-enoyl-[acyl-carrier protein] + H2O (R04428, EC 2.3.1.86). Catalysed by fatty acid synthase subunit beta, fungi type: CDEST_11069 (87947569), CDEST_14344 (87950844).
Step 4: But-2-enoyl-[acyl-carrier protein] => Butyryl-[acp]. Butyryl-[acp] + NADP+ <=> But-2-enoyl-[acyl-carrier protein] + NADPH + H+ (R04430, EC 2.3.1.86, 1.3.1.-). Catalysed by fatty acid synthase subunit beta, fungi type: CDEST_11069, CDEST_14344; mitochondrial enoyl-[acyl-carrier protein] reductase / trans-2-enoyl-CoA reductase: CDEST_08300 (87944803).
Step 5: Butyryl-[acp] + Malonyl-[acyl-carrier protein] => 3-Oxohexanoyl-[acp]. Butyryl-[acp] + Malonyl-[acyl-carrier protein] <=> 3-Oxohexanoyl-[acp] + CO2 + Acyl-carrier protein (R04952, EC 2.3.1.179, 2.3.1.86). Catalysed by fatty acid synthase subunit alpha, fungi type: CDEST_11067, CDEST_14214, CDEST_14341; 3-oxoacyl-[acyl-carrier-protein] synthase II: CDEST_00950.
Step 6: 3-Oxohexanoyl-[acp] => (3R)-3-Hydroxyhexanoyl-[acyl-carrier protein]. (3R)-3-Hydroxyhexanoyl-[acyl-carrier protein] + NADP+ <=> 3-Oxohexanoyl-[acp] + NADPH + H+ (R04953, EC 1.1.1.100, 2.3.1.86). Catalysed by 3-oxoacyl-[acyl-carrier protein] reductase: CDEST_06176, CDEST_07030, CDEST_09201, CDEST_09662, CDEST_13162, CDEST_13594, CDEST_14780; fatty acid synthase subunit alpha, fungi type: CDEST_11067, CDEST_14214, CDEST_14341.
Step 7: (3R)-3-Hydroxyhexanoyl-[acyl-carrier protein] => trans-Hex-2-enoyl-[acp]. (3R)-3-Hydroxyhexanoyl-[acyl-carrier protein] <=> trans-Hex-2-enoyl-[acp] + H2O (R04954, EC 2.3.1.86). Catalysed by fatty acid synthase subunit beta, fungi type: CDEST_11069, CDEST_14344.
Step 8: trans-Hex-2-enoyl-[acp] => Hexanoyl-[acp]. Hexanoyl-[acp] + NADP+ <=> trans-Hex-2-enoyl-[acp] + NADPH + H+ (R04956, EC 2.3.1.86, 1.3.1.-). Catalysed by fatty acid synthase subunit beta, fungi type: CDEST_11069, CDEST_14344; mitochondrial enoyl-[acyl-carrier protein] reductase / trans-2-enoyl-CoA reductase: CDEST_08300.
Step 9: Hexanoyl-[acp] + Malonyl-[acyl-carrier protein] => 3-Oxooctanoyl-[acp]. Hexanoyl-[acp] + Malonyl-[acyl-carrier protein] <=> 3-Oxooctanoyl-[acp] + CO2 + Acyl-carrier protein (R04957, EC 2.3.1.179, 2.3.1.86). Catalysed by fatty acid synthase subunit alpha, fungi type: CDEST_11067, CDEST_14214, CDEST_14341; 3-oxoacyl-[acyl-carrier-protein] synthase II: CDEST_00950.
Step 10: 3-Oxooctanoyl-[acp] => (3R)-3-Hydroxyoctanoyl-[acyl-carrier protein]. (3R)-3-Hydroxyoctanoyl-[acyl-carrier protein] + NADP+ <=> 3-Oxooctanoyl-[acp] + NADPH + H+ (R04536, EC 1.1.1.100, 2.3.1.86). Catalysed by 3-oxoacyl-[acyl-carrier protein] reductase: CDEST_06176, CDEST_07030, CDEST_09201, CDEST_09662, CDEST_13162, CDEST_13594, CDEST_14780; fatty acid synthase subunit alpha, fungi type: CDEST_11067, CDEST_14214, CDEST_14341.
Step 11: (3R)-3-Hydroxyoctanoyl-[acyl-carrier protein] => trans-Oct-2-enoyl-[acp]. (3R)-3-Hydroxyoctanoyl-[acyl-carrier protein] <=> trans-Oct-2-enoyl-[acp] + H2O (R04537, EC 2.3.1.86). Catalysed by fatty acid synthase subunit beta, fungi type: CDEST_11069, CDEST_14344.
Step 12: trans-Oct-2-enoyl-[acp] => Octanoyl-[acp]. Octanoyl-[acp] + NADP+ <=> trans-Oct-2-enoyl-[acp] + NADPH + H+ (R04959, EC 2.3.1.86, 1.3.1.-). Catalysed by fatty acid synthase subunit beta, fungi type: CDEST_11069, CDEST_14344; mitochondrial enoyl-[acyl-carrier protein] reductase / trans-2-enoyl-CoA reductase: CDEST_08300.
Step 13: Octanoyl-[acp] + Malonyl-[acyl-carrier protein] => 3-Oxodecanoyl-[acp]. Octanoyl-[acp] + Malonyl-[acyl-carrier protein] <=> 3-Oxodecanoyl-[acp] + CO2 + Acyl-carrier protein (R04960, EC 2.3.1.179, 2.3.1.86). Catalysed by fatty acid synthase subunit alpha, fungi type: CDEST_11067, CDEST_14214, CDEST_14341; 3-oxoacyl-[acyl-carrier-protein] synthase II: CDEST_00950.
Step 14: 3-Oxodecanoyl-[acp] => (3R)-3-Hydroxydecanoyl-[acyl-carrier protein]. (3R)-3-Hydroxydecanoyl-[acyl-carrier protein] + NADP+ <=> 3-Oxodecanoyl-[acp] + NADPH (R04534, EC 1.1.1.100, 2.3.1.86). Catalysed by 3-oxoacyl-[acyl-carrier protein] reductase: CDEST_06176, CDEST_07030, CDEST_09201, CDEST_09662, CDEST_13162, CDEST_13594, CDEST_14780; fatty acid synthase subunit alpha, fungi type: CDEST_11067, CDEST_14214, CDEST_14341.
Step 15: (3R)-3-Hydroxydecanoyl-[acyl-carrier protein] => trans-Dec-2-enoyl-[acp]. (3R)-3-Hydroxydecanoyl-[acyl-carrier protein] <=> trans-Dec-2-enoyl-[acp] + H2O (R04535, EC 2.3.1.86). Catalysed by fatty acid synthase subunit beta, fungi type: CDEST_11069, CDEST_14344.
Step 16: trans-Dec-2-enoyl-[acp] => Decanoyl-[acp]. Decanoyl-[acp] + NADP+ <=> trans-Dec-2-enoyl-[acp] + NADPH + H+ (R04962, EC 2.3.1.86, 1.3.1.-). Catalysed by fatty acid synthase subunit beta, fungi type: CDEST_11069, CDEST_14344; mitochondrial enoyl-[acyl-carrier protein] reductase / trans-2-enoyl-CoA reductase: CDEST_08300.
Step 17: Decanoyl-[acp] + Malonyl-[acyl-carrier protein] => 3-Oxododecanoyl-[acp]. Decanoyl-[acp] + Malonyl-[acyl-carrier protein] <=> 3-Oxododecanoyl-[acp] + CO2 + Acyl-carrier protein (R04963, EC 2.3.1.179, 2.3.1.86). Catalysed by fatty acid synthase subunit alpha, fungi type: CDEST_11067, CDEST_14214, CDEST_14341; 3-oxoacyl-[acyl-carrier-protein] synthase II: CDEST_00950.
Step 18: 3-Oxododecanoyl-[acp] => (3R)-3-Hydroxydodecanoyl-[acyl-carrier protein]. (3R)-3-Hydroxydodecanoyl-[acyl-carrier protein] + NADP+ <=> 3-Oxododecanoyl-[acp] + NADPH + H+ (R04964, EC 1.1.1.100, 2.3.1.86). Catalysed by 3-oxoacyl-[acyl-carrier protein] reductase: CDEST_06176, CDEST_07030, CDEST_09201, CDEST_09662, CDEST_13162, CDEST_13594, CDEST_14780; fatty acid synthase subunit alpha, fungi type: CDEST_11067, CDEST_14214, CDEST_14341.
Step 19: (3R)-3-Hydroxydodecanoyl-[acyl-carrier protein] => trans-Dodec-2-enoyl-[acp]. (3R)-3-Hydroxydodecanoyl-[acyl-carrier protein] <=> trans-Dodec-2-enoyl-[acp] + H2O (R04965, EC 2.3.1.86). Catalysed by fatty acid synthase subunit beta, fungi type: CDEST_11069, CDEST_14344.
Step 20: trans-Dodec-2-enoyl-[acp] => Dodecanoyl-[acyl-carrier protein]. Dodecanoyl-[acyl-carrier protein] + NADP+ <=> trans-Dodec-2-enoyl-[acp] + NADPH + H+ (R04725, EC 2.3.1.86, 1.3.1.-). Catalysed by fatty acid synthase subunit beta, fungi type: CDEST_11069, CDEST_14344; mitochondrial enoyl-[acyl-carrier protein] reductase / trans-2-enoyl-CoA reductase: CDEST_08300.
Step 21: Dodecanoyl-[acyl-carrier protein] + Malonyl-[acyl-carrier protein] => 3-Oxotetradecanoyl-[acp]. Dodecanoyl-[acyl-carrier protein] + Malonyl-[acyl-carrier protein] <=> 3-Oxotetradecanoyl-[acp] + CO2 + Acyl-carrier protein (R04726, EC 2.3.1.179, 2.3.1.86). Catalysed by fatty acid synthase subunit alpha, fungi type: CDEST_11067, CDEST_14214, CDEST_14341; 3-oxoacyl-[acyl-carrier-protein] synthase II: CDEST_00950.
Step 22: 3-Oxotetradecanoyl-[acp] => (3R)-3-Hydroxytetradecanoyl-[acyl-carrier protein]. (3R)-3-Hydroxytetradecanoyl-[acyl-carrier protein] + NADP+ <=> 3-Oxotetradecanoyl-[acp] + NADPH + H+ (R04566, EC 1.1.1.100, 2.3.1.86). Catalysed by 3-oxoacyl-[acyl-carrier protein] reductase: CDEST_06176, CDEST_07030, CDEST_09201, CDEST_09662, CDEST_13162, CDEST_13594, CDEST_14780; fatty acid synthase subunit alpha, fungi type: CDEST_11067, CDEST_14214, CDEST_14341.
Step 23: (3R)-3-Hydroxytetradecanoyl-[acyl-carrier protein] => trans-Tetradec-2-enoyl-[acp]. (3R)-3-Hydroxytetradecanoyl-[acyl-carrier protein] <=> trans-Tetradec-2-enoyl-[acp] + H2O (R04568, EC 2.3.1.86). Catalysed by fatty acid synthase subunit beta, fungi type: CDEST_11069, CDEST_14344.
Step 24: trans-Tetradec-2-enoyl-[acp] => Tetradecanoyl-[acp]. Tetradecanoyl-[acp] + NADP+ <=> trans-Tetradec-2-enoyl-[acp] + NADPH + H+ (R04967, EC 2.3.1.86, 1.3.1.-). Catalysed by fatty acid synthase subunit beta, fungi type: CDEST_11069, CDEST_14344; mitochondrial enoyl-[acyl-carrier protein] reductase / trans-2-enoyl-CoA reductase: CDEST_08300.
Step 25: Tetradecanoyl-[acp] + Malonyl-[acyl-carrier protein] => 3-Oxohexadecanoyl-[acp]. Tetradecanoyl-[acp] + Malonyl-[acyl-carrier protein] <=> 3-Oxohexadecanoyl-[acp] + CO2 + Acyl-carrier protein (R04968, EC 2.3.1.179, 2.3.1.86). Catalysed by fatty acid synthase subunit alpha, fungi type: CDEST_11067, CDEST_14214, CDEST_14341; 3-oxoacyl-[acyl-carrier-protein] synthase II: CDEST_00950.
Step 26: 3-Oxohexadecanoyl-[acp] => (3R)-3-Hydroxypalmitoyl-[acyl-carrier protein]. (3R)-3-Hydroxypalmitoyl-[acyl-carrier protein] + NADP+ <=> 3-Oxohexadecanoyl-[acp] + NADPH + H+ (R04543, EC 1.1.1.100, 2.3.1.86). Catalysed by 3-oxoacyl-[acyl-carrier protein] reductase: CDEST_06176, CDEST_07030, CDEST_09201, CDEST_09662, CDEST_13162, CDEST_13594, CDEST_14780; fatty acid synthase subunit alpha, fungi type: CDEST_11067, CDEST_14214, CDEST_14341.
Step 27: (3R)-3-Hydroxypalmitoyl-[acyl-carrier protein] => trans-Hexadec-2-enoyl-[acp]. (3R)-3-Hydroxypalmitoyl-[acyl-carrier protein] <=> trans-Hexadec-2-enoyl-[acp] + H2O (R04544, EC 2.3.1.86). Catalysed by fatty acid synthase subunit beta, fungi type: CDEST_11069, CDEST_14344.
Step 28: trans-Hexadec-2-enoyl-[acp] => Hexadecanoyl-[acp]. Hexadecanoyl-[acp] + NADP+ <=> trans-Hexadec-2-enoyl-[acp] + NADPH + H+ (R04970, EC 2.3.1.86, 1.3.1.-). Catalysed by fatty acid synthase subunit beta, fungi type: CDEST_11069, CDEST_14344; mitochondrial enoyl-[acyl-carrier protein] reductase / trans-2-enoyl-CoA reductase: CDEST_08300.

## Reaction sequence 2
Step 1: Acetyl-CoA => Malonyl-CoA. ATP + Acetyl-CoA + HCO3- <=> ADP + Orthophosphate + Malonyl-CoA (R00742, EC 6.4.1.2). Catalysed by acetyl-CoA carboxylase / biotin carboxylase 1: CDEST_01675 (87938178).
Step 2: Malonyl-CoA => Malonyl-[acyl-carrier protein]. Malonyl-CoA + Acyl-carrier protein <=> CoA + Malonyl-[acyl-carrier protein] (R01626, EC 2.3.1.39, 2.3.1.86). Catalysed by [acyl-carrier-protein] S-malonyltransferase: CDEST_14021 (87950521); fatty acid synthase subunit beta, fungi type: CDEST_11069, CDEST_14344.
Step 3: From the substrate of step 1: Acetyl-CoA => Acetyl-[acyl-carrier protein]. Acetyl-CoA + Acyl-carrier protein <=> CoA + Acetyl-[acyl-carrier protein] (R01624, EC 2.3.1.86). Catalysed by fatty acid synthase subunit beta, fungi type: CDEST_11069, CDEST_14344.
Step 4: Acetyl-[acyl-carrier protein] + Malonyl-[acyl-carrier protein] => Acetoacetyl-[acp]. Reaction R04355 (CDEST_11067, CDEST_14214, CDEST_14341, CDEST_00950), as in step 1 of reaction sequence 1.

## Reaction sequence 3 (genes listed for only part of it)
Step 1: Palmitoyl-CoA => trans-Hexadec-2-enoyl-CoA. Palmitoyl-CoA + FAD <=> trans-Hexadec-2-enoyl-CoA + FADH2 (R01279, EC 1.3.3.6, 1.3.8.7). Catalysed by acyl-CoA oxidase: CDEST_09516 (87946019); acyl-CoA dehydrogenase: CDEST_04796 (87941299), CDEST_10408 (87946910).
Step 2: trans-Hexadec-2-enoyl-CoA <=> (S)-3-Hydroxyhexadecanoyl-CoA. (S)-3-Hydroxyhexadecanoyl-CoA <=> trans-Hexadec-2-enoyl-CoA + H2O (R04738, EC 4.2.1.17). Catalysed by enoyl-CoA hydratase: CDEST_00430 (87936933), CDEST_01208 (87937711).
Step 3: (S)-3-Hydroxyhexadecanoyl-CoA <=> 3-Oxopalmitoyl-CoA. Reaction R04737. No gene is listed for this step.
Step 4: 3-Oxopalmitoyl-CoA <=> Tetradecanoyl-CoA + Acetyl-CoA. Tetradecanoyl-CoA + Acetyl-CoA <=> CoA + 3-Oxopalmitoyl-CoA (R03991, EC 2.3.1.16). Catalysed by acetyl-CoA acyltransferase 1: CDEST_05901 (87942404), CDEST_11141 (87947641), CDEST_11748 (87948248).
Step 5: Tetradecanoyl-CoA => trans-Tetradec-2-enoyl-CoA. Tetradecanoyl-CoA + FAD <=> trans-Tetradec-2-enoyl-CoA + FADH2 (R03990, EC 1.3.3.6, 1.3.8.7). Catalysed by acyl-CoA oxidase: CDEST_09516; acyl-CoA dehydrogenase: CDEST_04796, CDEST_10408.
Step 6: trans-Tetradec-2-enoyl-CoA <=> (S)-3-Hydroxytetradecanoyl-CoA. (S)-3-Hydroxytetradecanoyl-CoA <=> trans-Tetradec-2-enoyl-CoA + H2O (R04740, EC 4.2.1.17). Catalysed by enoyl-CoA hydratase: CDEST_00430, CDEST_01208.
Step 7: (S)-3-Hydroxytetradecanoyl-CoA <=> 3-Oxotetradecanoyl-CoA. Reaction R04739. No gene is listed for this step.
Step 8: 3-Oxotetradecanoyl-CoA <=> Lauroyl-CoA + Acetyl-CoA. Lauroyl-CoA + Acetyl-CoA <=> CoA + 3-Oxotetradecanoyl-CoA (R03858, EC 2.3.1.16). Catalysed by acetyl-CoA acyltransferase 1: CDEST_05901, CDEST_11141, CDEST_11748.
Step 9: Lauroyl-CoA => 2-trans-Dodecenoyl-CoA. Lauroyl-CoA + FAD <=> 2-trans-Dodecenoyl-CoA + FADH2 (R03857, EC 1.3.3.6, 1.3.8.7). Catalysed by acyl-CoA oxidase: CDEST_09516; acyl-CoA dehydrogenase: CDEST_04796, CDEST_10408.
Step 10: 2-trans-Dodecenoyl-CoA <=> (S)-3-Hydroxydodecanoyl-CoA. (S)-3-Hydroxydodecanoyl-CoA <=> 2-trans-Dodecenoyl-CoA + H2O (R04170, EC 4.2.1.17). Catalysed by enoyl-CoA hydratase: CDEST_00430, CDEST_01208.
Step 11: (S)-3-Hydroxydodecanoyl-CoA <=> 3-Oxododecanoyl-CoA. Reaction R04741. No gene is listed for this step.
Step 12: 3-Oxododecanoyl-CoA <=> Decanoyl-CoA + Acetyl-CoA. Decanoyl-CoA + Acetyl-CoA <=> CoA + 3-Oxododecanoyl-CoA (R04742, EC 2.3.1.16). Catalysed by acetyl-CoA acyltransferase 1: CDEST_05901, CDEST_11141, CDEST_11748.
Step 13: Decanoyl-CoA => trans-Dec-2-enoyl-CoA. Decanoyl-CoA + FAD <=> trans-Dec-2-enoyl-CoA + FADH2 (R04754, EC 1.3.3.6, 1.3.8.7). Catalysed by acyl-CoA oxidase: CDEST_09516; acyl-CoA dehydrogenase: CDEST_04796, CDEST_10408.
Step 14: trans-Dec-2-enoyl-CoA <=> (S)-Hydroxydecanoyl-CoA. (S)-Hydroxydecanoyl-CoA <=> trans-Dec-2-enoyl-CoA + H2O (R04744, EC 4.2.1.17). Catalysed by enoyl-CoA hydratase: CDEST_00430, CDEST_01208.
Step 15: (S)-Hydroxydecanoyl-CoA <=> 3-Oxodecanoyl-CoA. Reaction R04743. No gene is listed for this step.
Step 16: 3-Oxodecanoyl-CoA <=> Octanoyl-CoA + Acetyl-CoA. Octanoyl-CoA + Acetyl-CoA <=> CoA + 3-Oxodecanoyl-CoA (R03778, EC 2.3.1.16). Catalysed by acetyl-CoA acyltransferase 1: CDEST_05901, CDEST_11141, CDEST_11748.
Step 17: Octanoyl-CoA => trans-Oct-2-enoyl-CoA. Octanoyl-CoA + FAD <=> trans-Oct-2-enoyl-CoA + FADH2 (R03777, EC 1.3.3.6, 1.3.8.7). Catalysed by acyl-CoA oxidase: CDEST_09516; acyl-CoA dehydrogenase: CDEST_04796, CDEST_10408.
Step 18: trans-Oct-2-enoyl-CoA <=> (S)-3-Hydroxyoctanoyl-CoA. (S)-3-Hydroxyoctanoyl-CoA <=> trans-Oct-2-enoyl-CoA + H2O (R04746, EC 4.2.1.17). Catalysed by enoyl-CoA hydratase: CDEST_00430, CDEST_01208.
Step 19: (S)-3-Hydroxyoctanoyl-CoA <=> 3-Oxooctanoyl-CoA. Reaction R04745. No gene is listed for this step.
Step 20: 3-Oxooctanoyl-CoA <=> Hexanoyl-CoA + Acetyl-CoA. Hexanoyl-CoA + Acetyl-CoA <=> CoA + 3-Oxooctanoyl-CoA (R04747, EC 2.3.1.16). Catalysed by acetyl-CoA acyltransferase 1: CDEST_05901, CDEST_11141, CDEST_11748.
Step 21: Hexanoyl-CoA => trans-Hex-2-enoyl-CoA. Hexanoyl-CoA + FAD <=> trans-Hex-2-enoyl-CoA + FADH2 (R04751, EC 1.3.3.6, 1.3.8.5, 1.3.8.7). Catalysed by acyl-CoA oxidase: CDEST_09516; acyl-CoA dehydrogenase: CDEST_04796, CDEST_10408; short-chain 2-methylacyl-CoA dehydrogenase: CDEST_10672 (87947172).
Step 22: trans-Hex-2-enoyl-CoA <=> (S)-Hydroxyhexanoyl-CoA. (S)-Hydroxyhexanoyl-CoA <=> trans-Hex-2-enoyl-CoA + H2O (R04749, EC 4.2.1.17). Catalysed by enoyl-CoA hydratase: CDEST_00430, CDEST_01208.
Step 23: (S)-Hydroxyhexanoyl-CoA <=> 3-Oxohexanoyl-CoA. Reaction R04748. No gene is listed for this step.
Step 24: 3-Oxohexanoyl-CoA <=> Butanoyl-CoA + Acetyl-CoA. Acetyl-CoA + Butanoyl-CoA <=> CoA + 3-Oxohexanoyl-CoA (R01177, EC 2.3.1.16, 2.3.1.9). Catalysed by acetyl-CoA C-acetyltransferase: CDEST_05257 (87941760), CDEST_12245 (87948745); acetyl-CoA acyltransferase 1: CDEST_05901, CDEST_11141, CDEST_11748.
Step 25: Butanoyl-CoA <=> Crotonoyl-CoA. Butanoyl-CoA + FAD <=> FADH2 + Crotonoyl-CoA (R01175, EC 1.3.3.6, 1.3.8.7). Catalysed by acyl-CoA oxidase: CDEST_09516; acyl-CoA dehydrogenase: CDEST_04796, CDEST_10408; short-chain 2-methylacyl-CoA dehydrogenase: CDEST_10672.
Step 26: Crotonoyl-CoA <=> (S)-3-Hydroxybutanoyl-CoA. (S)-3-Hydroxybutanoyl-CoA <=> Crotonoyl-CoA + H2O (R03026, EC 4.2.1.17). Catalysed by enoyl-CoA hydratase: CDEST_00430, CDEST_01208.
Step 27: (S)-3-Hydroxybutanoyl-CoA <=> Acetoacetyl-CoA. Reaction R01975. No gene is listed for this step.
Step 28: Acetoacetyl-CoA <=> Acetyl-CoA. 2 Acetyl-CoA <=> CoA + Acetoacetyl-CoA (R00238, EC 2.3.1.16, 2.3.1.9). Catalysed by acetyl-CoA C-acetyltransferase: CDEST_05257, CDEST_12245; acetyl-CoA acyltransferase 1: CDEST_05901, CDEST_11141, CDEST_11748.

## Reaction sequence 4 (genes listed for only part of it)
Step 1: (6Z,9Z,12Z,15Z,18Z,21Z)-Tetracosahexaenoyl-CoA => (2E,6Z,9Z,12Z,15Z,18Z,21Z)-Tetracosaheptaenoyl-CoA. (6Z,9Z,12Z,15Z,18Z,21Z)-Tetracosahexaenoyl-CoA + Oxygen <=> (2E,6Z,9Z,12Z,15Z,18Z,21Z)-Tetracosaheptaenoyl-CoA + Hydrogen peroxide (R07934, EC 1.3.3.6). Catalysed by acyl-CoA oxidase: CDEST_09516.
Step 2: (2E,6Z,9Z,12Z,15Z,18Z,21Z)-Tetracosaheptaenoyl-CoA => (3R,6Z,9Z,12Z,15Z,18Z,21Z)-3-Hydroxytetracosahexaenoyl-CoA. Reaction R07935. No gene is listed for this step.
Step 3: (3R,6Z,9Z,12Z,15Z,18Z,21Z)-3-Hydroxytetracosahexaenoyl-CoA => (6Z,9Z,12Z,15Z,18Z,21Z)-3-Oxotetracosahexaenoyl-CoA. Reaction R07936. No gene is listed for this step.
Step 4: (6Z,9Z,12Z,15Z,18Z,21Z)-3-Oxotetracosahexaenoyl-CoA => (4Z,7Z,10Z,13Z,16Z,19Z)-Docosahexaenoyl-CoA. (4Z,7Z,10Z,13Z,16Z,19Z)-Docosahexaenoyl-CoA + Acetyl-CoA <=> CoA + (6Z,9Z,12Z,15Z,18Z,21Z)-3-Oxotetracosahexaenoyl-CoA (R07937, EC 2.3.1.16, 2.3.1.176). Catalysed by acetyl-CoA acyltransferase 1: CDEST_05901, CDEST_11141, CDEST_11748; sterol carrier protein 2: CDEST_07034 (87943537).
Step 5: New starting compound: (6Z,9Z,12Z,15Z,18Z)-Tetracosapentaenoyl-CoA => (2E,6Z,9Z,12Z,15Z,18Z)-Tetracosahexaenoyl-CoA. (6Z,9Z,12Z,15Z,18Z)-Tetracosapentaenoyl-CoA + Oxygen <=> (2E,6Z,9Z,12Z,15Z,18Z)-Tetracosahexaenoyl-CoA + Hydrogen peroxide (R07950, EC 1.3.3.6). Catalysed by acyl-CoA oxidase: CDEST_09516.
Step 6: (2E,6Z,9Z,12Z,15Z,18Z)-Tetracosahexaenoyl-CoA => (3R,6Z,9Z,12Z,15Z,18Z)-3-Hydroxytetracosapentaenoyl-CoA. Reaction R07951. No gene is listed for this step.
Step 7: (3R,6Z,9Z,12Z,15Z,18Z)-3-Hydroxytetracosapentaenoyl-CoA => (6Z,9Z,12Z,15Z,18Z)-3-Oxotetracosapentaenoyl-CoA. Reaction R07952. No gene is listed for this step.
Step 8: (6Z,9Z,12Z,15Z,18Z)-3-Oxotetracosapentaenoyl-CoA => (4Z,7Z,10Z,13Z,16Z)-Docosapentaenoyl-CoA. (4Z,7Z,10Z,13Z,16Z)-Docosapentaenoyl-CoA + Acetyl-CoA <=> CoA + (6Z,9Z,12Z,15Z,18Z)-3-Oxotetracosapentaenoyl-CoA (R07953, EC 2.3.1.16, 2.3.1.176). Catalysed by acetyl-CoA acyltransferase 1: CDEST_05901, CDEST_11141, CDEST_11748; sterol carrier protein 2: CDEST_07034.

## Further reactions
- trans-Hex-2-enoyl-CoA => Hexanoyl-CoA. trans-Hex-2-enoyl-CoA + NADPH + H+ <=> Hexanoyl-CoA + NADP+ (R06985, EC 1.3.1.38). Catalysed by mitochondrial enoyl-[acyl-carrier protein] reductase / trans-2-enoyl-CoA reductase: CDEST_08300.
- trans-Oct-2-enoyl-CoA => Octanoyl-CoA. Octanoyl-CoA + NADP+ <=> trans-Oct-2-enoyl-CoA + NADPH + H+ (R03776, EC 1.3.1.38). Catalysed by mitochondrial enoyl-[acyl-carrier protein] reductase / trans-2-enoyl-CoA reductase: CDEST_08300.
- trans-Dec-2-enoyl-CoA => Decanoyl-CoA. Decanoyl-CoA + NADP+ <=> trans-Dec-2-enoyl-CoA + NADPH + H+ (R04753, EC 1.3.1.38). Catalysed by mitochondrial enoyl-[acyl-carrier protein] reductase / trans-2-enoyl-CoA reductase: CDEST_08300.
- 2-trans-Dodecenoyl-CoA => Lauroyl-CoA. Lauroyl-CoA + NADP+ <=> 2-trans-Dodecenoyl-CoA + NADPH + H+ (R03856, EC 1.3.1.38). Catalysed by mitochondrial enoyl-[acyl-carrier protein] reductase / trans-2-enoyl-CoA reductase: CDEST_08300.
- trans-Tetradec-2-enoyl-CoA => Tetradecanoyl-CoA. Tetradecanoyl-CoA + NADP+ <=> trans-Tetradec-2-enoyl-CoA + NADPH + H+ (R03989, EC 1.3.1.38). Catalysed by mitochondrial enoyl-[acyl-carrier protein] reductase / trans-2-enoyl-CoA reductase: CDEST_08300.
- trans-Hexadec-2-enoyl-CoA => Palmitoyl-CoA. Palmitoyl-CoA + NADP+ <=> trans-Hexadec-2-enoyl-CoA + NADPH + H+ (R01278, EC 1.3.1.38). Catalysed by mitochondrial enoyl-[acyl-carrier protein] reductase / trans-2-enoyl-CoA reductase: CDEST_08300.
- Hexadecanoic acid => Palmitoyl-CoA. ATP + Hexadecanoic acid + CoA <=> AMP + Palmitoyl-CoA + Diphosphate (R01280, EC 6.2.1.3). Catalysed by long-chain-fatty-acid---CoA ligase: CDEST_06328 (87942831), CDEST_08425 (87944928), CDEST_08874 (87945377).
- Hexadecanoyl-[acp] => 3-Oxostearoyl-[acp]. Hexadecanoyl-[acp] + Malonyl-[acyl-carrier protein] <=> 3-Oxostearoyl-[acp] + Acyl-carrier protein + CO2 (R07762, EC 2.3.1.179, 2.3.1.199). Catalysed by 3-oxoacyl-[acyl-carrier-protein] synthase II: CDEST_00950; fatty acid elongase 3: CDEST_04646 (87941149), CDEST_12539 (87949039).
- 3-Oxostearoyl-[acp] => (3R)-3-Hydroxyoctadecanoyl-[acyl-carrier protein]. 3-Oxostearoyl-[acp] + NADPH + H+ <=> (3R)-3-Hydroxyoctadecanoyl-[acyl-carrier protein] + NADP+ (R07763, EC 1.1.1.100). Catalysed by 3-oxoacyl-[acyl-carrier protein] reductase: CDEST_06176, CDEST_07030, CDEST_09201, CDEST_09662, CDEST_13162, CDEST_13594, CDEST_14780.
- Hexadecanoyl-[acp] => Palmitoyl-CoA. Hexadecanoyl-[acp] + CoA <=> Palmitoyl-CoA + Acyl-carrier protein (R10700, EC 2.3.1.86). Catalysed by fatty acid synthase subunit beta, fungi type: CDEST_11069, CDEST_14344.
- Palmitoyl-CoA => Hexadecanoic acid. Palmitoyl-CoA + H2O <=> CoA + Hexadecanoic acid (R01274, EC 3.1.2.22). Catalysed by palmitoyl-protein thioesterase: CDEST_10777 (87947277).
- Palmitoyl-CoA => 3-Oxostearoyl-CoA. Malonyl-CoA + Palmitoyl-CoA <=> 3-Oxostearoyl-CoA + CoA + CO2 (R07758, EC 2.3.1.199). Catalysed by fatty acid elongase 3: CDEST_04646, CDEST_12539.
- 3-Oxostearoyl-CoA => 3-Hydroxyoctadecanoyl-CoA. 3-Oxostearoyl-CoA + NADPH + H+ <=> 3-Hydroxyoctadecanoyl-CoA + NADP+ (R07759, EC 1.1.1.330). Catalysed by 17beta-estradiol 17-dehydrogenase / very-long-chain 3-oxoacyl-CoA reductase: CDEST_10970 (87947470).
- 3-Hydroxyoctadecanoyl-CoA => (2E)-Octadecenoyl-CoA. 3-Hydroxyoctadecanoyl-CoA <=> (2E)-Octadecenoyl-CoA + H2O (R07760, EC 4.2.1.134). Catalysed by very-long-chain (3R)-3-hydroxyacyl-CoA dehydratase: CDEST_01405 (87937908), CDEST_02468 (87938971).
- (2E)-Octadecenoyl-CoA => Stearoyl-CoA. (2E)-Octadecenoyl-CoA + NADPH + H+ <=> Stearoyl-CoA + NADP+ (R07761, EC 1.3.1.93). Catalysed by very-long-chain enoyl-CoA reductase: CDEST_07017 (87943520).
- Links Stearoyl-CoA and Oleoyl-CoA. Stearoyl-CoA + 2 Ferrocytochrome b5 + Oxygen + 2 H+ <=> Oleoyl-CoA + 2 Ferricytochrome b5 + 2 H2O (R02222, EC 1.14.19.1). Catalysed by stearoyl-CoA desaturase (Delta-9 desaturase): CDEST_04081 (87940584), CDEST_05163 (87941666).
- Links Oleoyl-CoA and Linoleoyl-CoA. Oleoyl-CoA + 2 Ferrocytochrome b5 + Oxygen + 2 H+ <=> Linoleoyl-CoA + 2 Ferricytochrome b5 + 2 H2O (R11043, EC 1.14.19.6). Catalysed by omega-6 fatty acid desaturase / acyl-lipid omega-6 desaturase (Delta-12 desaturase): CDEST_09312 (87945815).
- Linoleoyl-CoA => (9Z,12Z,15Z)-Octadecatrienoyl-CoA. Linoleoyl-CoA + 2 Ferrocytochrome b5 + Oxygen + 2 H+ <=> (9Z,12Z,15Z)-Octadecatrienoyl-CoA + 2 Ferricytochrome b5 + 2 H2O (R12205, EC 1.14.19.-). Catalysed by bifunctional Delta-12/omega-3 fatty acid desaturase: CDEST_06217 (87942720).
- Malonate => Malonyl-CoA. ATP + Malonate + CoA <=> AMP + Diphosphate + Malonyl-CoA (R12300, EC 6.2.1.76, 6.2.1.-). Catalysed by malonyl-CoA/methylmalonyl-CoA synthetase: CDEST_12332 (87948832).

This pathway is Fatty acid metabolism - Colletotrichum destructivum.
KEGG pathway cdet01212
Class: Pathway map

## Modules complete in this genome
- beta-Oxidation, acyl-CoA synthesis (M00086)
- Fatty acid elongation in endoplasmic reticulum (M00415)
- Fatty acid biosynthesis, initiation (M00082)
- Fatty acid biosynthesis, elongation (M00083)
